AGORA2 Bacillus cereus VD118: Glyoxylate and dicarboxylate metabolism
Organism: Bacillus cereus VD118
13 reactions and 26 genes.

1. 2-Hydroxy-3-oxoadipate glyoxylate-lyase (carboxylating) (2H3OGL)
   2-Hydroxy-3-oxoadipate + CO2 ⇌ 2-Oxoglutarate + glyoxylate + H+  (cytosol)
   Genes: WP_016106490.1 or IIQ_RS25360

2. glu-L[c]:ferredoxin oxidoreductase (transaminating) (GLFRDO), EC 1.4.7.1
   Oxidized ferredoxin + 2 L-glutamate ⇌ 2-Oxoglutarate + Reduced ferredoxin + L-glutamine  (cytosol)
   Genes: 1053231.3.3923_5.peg
   MetaNetX MNXR35431

3. Glyoxylate Oxidase (GLXO1)
   glyoxylate + H2O + NAD+ → 2 H+ + NADH + oxalate(2-)  (cytosol)
   Genes: IIQ_RS18700 or IIQ_RS17280 or WP_016105675.1 or IIQ_RS07395 or IIQ_RS17925 or WP_016104227.1
   MetaNetX MNXR100304

4. Glyoxylate:NADP+ oxidoreductase (CoA-oxalylating) (GLXOR)
   CoA + glyoxylate + NADP+ ⇌ NADPH + oxalyl-CoA  (cytosol)
   Genes: WP_002161005.1

5. Glyoxylate synthase, reversible (GLXS), EC 2.3.3.9
   CoA + H+ + L-malate ⇌ Acetyl-CoA + glyoxylate + H2O  (cytosol)
   Genes: 1053231.3.1330_44.peg
   MetaNetX MNXR3388

6. Glycolate dehydrogenase (NAD) (GLYCLTDx), EC 1.1.1.26
   glyoxylate + H+ + NADH → glycolate + NAD+  (cytosol)
   Genes: ((IIQ_RS25615 or IIQ_RS08060) and (IIQ_RS08060 or IIQ_RS25615)) or (IIQ_RS25615 or IIQ_RS08060)
   MetaNetX MNXR2759

7. Glycolate oxidase (GLYCTO1), EC 1.1.3.15
   glycolate + O2 → glyoxylate + Hydrogen peroxide  (cytosol)
   Genes: unknown gene and IIQ_RS07450
   Rhea 25314; KEGG R00475; MetaNetX MNXR100338

8. Glycolate Dehydrogenase (NADP) (GLYCLTDy), EC 1.1.1.79
   glyoxylate + H+ + NADPH → glycolate + NADP+  (cytosol)
   Genes: (IIQ_RS08060 or IIQ_RS25615) and (IIQ_RS08060 or IIQ_RS25615)
   Rhea 10995; KEGG R00465; MetaNetX MNXR100332

9. (R)-3-Hydroxybutanoyl-CoA:NADP+ oxidoreductase (3HBCOAOX)
   (R)-3-hydroxybutanoyl-CoA(4-) + NADP+ ⇌ Acetoacetyl-CoA + H+ + NADPH  (cytosol)
   Genes: (WP_000250406.1 or IIQ_RS07560) or (IIQ_RS07560 or WP_000250406.1)
   MetaNetX MNXR11014

10. Formate Dehydrogenase (FDH), EC 1.2.1.2
   Formate + NAD+ → CO2 + NADH  (cytosol)
   Genes: (IIQ_RS02305 or IIQ_RS09225) or (IIQ_RS09240 or IIQ_RS02300)
   Rhea 15988; KEGG R00519; MetaNetX MNXR99475

11. Phosphoglycolate Phosphatase (PGLYCP), EC 3.1.3.18
   2-phosphonatoglycolate(3-) + H2O → glycolate + phosphate  (cytosol)
   Genes: WP_002161345.1 or WP_016104724.1 or IIQ_RS11570 or IIQ_RS14990
   MetaNetX MNXR4193

12. tartronate semialdehyde reductase irreversible (TRSAR)
   2-Hydroxy-3-oxopropanoate + H+ + NADH → D-glycerate + NAD+  (cytosol)
   Genes: (WP_016104779.1 or IIQ_RS21300) or (WP_016104779.1 or IIQ_RS21300)

13. tartronate semialdehyde reductase, NADP (TRSARry), EC 1.1.1.60
   2-Hydroxy-3-oxopropanoate + H+ + NADPH ⇌ D-glycerate + NADP+  (cytosol)
   Genes: (WP_016104779.1 or IIQ_RS21300) or (IIQ_RS21300 or WP_016104779.1)
   MetaNetX MNXR6034